Lactobacillus plantarum strain TISTR875 (Tjmoutinho/Lactobacillus): Atrazine degradation
Organism: Lactiplantibacillus plantarum
4 reactions and 3 genes.
The model file names no subsystems; reactions are grouped by the subsystem or pathway that their identifiers have in BiGG, VMH, KEGG or MetaCyc, so a group may be only a fragment of its pathway.

1. rxn04779 (rxn04779_c), EC 3.5.4.-
   H2O + H+ + Cyromazine <=> NH3 + N-Cyclopropylammeline  (cytosol)
   Genes: 1590_._348_._peg_._2675

2. rxn04780 (rxn04780_c), EC 3.5.4.-
   H2O + H+ + N-Cyclopropylammeline <=> NH3 + N-Cyclopropylammelide  (cytosol)
   Genes: 1590_._348_._peg_._2675

3. rxn04781 (rxn04781_c), EC 3.5.4.-
   H2O + H+ + N-Cyclopropylammelide <=> Cyanuric acid + Cyclopropylamine  (cytosol)
   Genes: 1590_._348_._peg_._2675

4. biuret amidohydrolase (rxn03849_c), EC 3.5.1.84
   H2O + Biuret <=> NH3 + Allophanate  (cytosol)
   Genes: 1590_._348_._peg_._2695 or 1590_._348_._peg_._3028